Histidine metabolism in Staphylococcus aureus O11
Subsystem of AGORA2 Staphylococcus aureus O11, a genome-scale metabolic model of Staphylococcus aureus O11, version 2.01. It holds 17 reactions and 15 genes.

1. ATP phosphoribosyltransferase, EC 2.4.2.17
   ATP + 5-Phospho-alpha-D-ribose 1-diphosphate → Diphosphate + 1-(5-Phosphoribosyl)-ATP  (cytosol)
   Genes: 948561.3.1385_2.peg

2. phosphoribosyl-ATP pyrophosphatase, EC 3.6.1.31
   H2O + 1-(5-Phosphoribosyl)-ATP → H+ + Diphosphate + 1-(5-Phosphoribosyl)-AMP  (cytosol)
   Genes: 948561.3.1393_5_4.peg

3. phosphoribosyl-AMP cyclohydrolase, EC 3.5.4.19
   H2O + 1-(5-Phosphoribosyl)-AMP → 1-(5-Phosphoribosyl)-5-[(5-phosphoribosylamino)methylideneamino]imidazole-4-carboxamide  (cytosol)
   Genes: 948561.3.1393_5_4.peg

4. 1-(5-phosphoribosyl)-5-[(5-phosphoribosylamino)methylideneamino)imidazole-4-carboxamide isomerase, EC 5.3.1.16
   1-(5-Phosphoribosyl)-5-[(5-phosphoribosylamino)methylideneamino]imidazole-4-carboxamide ⇌ 5-[(5-phospho-1-deoxyribulos-1-ylamino)methylideneamino]-1-(5-phosphoribosyl)imidazole-4-carboxamide  (cytosol)
   Genes: 948561.3.1391_6.peg

5. Imidazole-glycerol-3-phosphate synthase, EC 2.4.2.-
   L-glutamine + 5-[(5-phospho-1-deoxyribulos-1-ylamino)methylideneamino]-1-(5-phosphoribosyl)imidazole-4-carboxamide → 5-Amino-1-(5-Phospho-D-ribosyl)imidazole-4-carboxamide + D-erythro-1-(Imidazol-4-yl)glycerol 3-phosphate + L-glutamate + H+  (cytosol)
   Genes: 948561.3.1390_7.peg

6. imidazoleglycerol-phosphate dehydratase, EC 4.2.1.19
   D-erythro-1-(Imidazol-4-yl)glycerol 3-phosphate → H2O + 3-(Imidazol-4-yl)-2-oxopropyl phosphate  (cytosol)
   Genes: 948561.3.1389_8.peg

7. Histidinol-phosphate aminotransferase (EC 2.6.1.9)
   2-Oxoglutarate + L-Histidinol phosphate ⇌ L-glutamate + 3-(Imidazol-4-yl)-2-oxopropyl phosphate  (cytosol)
   Genes: 948561.3.1388_9.peg

8. histidinol-phosphatase, EC 3.1.3.15
   H2O + L-Histidinol phosphate → L-Histidinol + phosphate  (cytosol)

9. histidinol dehydrogenase, EC 1.1.1.23
   H2O + L-Histidinol + 2 NAD+ → 3 H+ + L-histidine + 2 NADH  (cytosol)
   Genes: 948561.3.1387_15.peg

10. Histidase, EC 4.3.1.3
   L-histidine → Ammonium + Urocanate  (cytosol)
   Genes: SaO11_00008

11. Urocanase, EC 4.2.1.49
   H2O + Urocanate → 4-Imidazolone-5-propanoate  (cytosol)
   Genes: SaO11_02131

12. Imidazolonepropionase, EC 3.5.2.7
   4-Imidazolone-5-propanoate + H2O → N-Formimidoyl-L-glutamate + H+  (cytosol)
   Genes: SaO11_02130

13. formimidoylglutamase, EC 3.5.3.8
   N-Formimidoyl-L-glutamate + H2O + H+ → Formamide + L-glutamate  (cytosol)
   Genes: SaO11_02133

14. L-histidinol:NAD+ oxidoreductase
   L-Histidinol + NAD+ ⇌ H+ + L-Histidinal + NADH  (cytosol)
   Genes: SaO11_02454

15. L-histidinal:NAD+ oxidoreductase
   H2O + L-Histidinal + NAD+ → 2 H+ + L-histidine + NADH  (cytosol)
   Genes: SaO11_02454

16. Imidazole Acetaldeyde Dehydrogenase, EC 1.2.1.3
   H2O + imidazole-4-acetaldehyde + NAD+ → 2 H+ + imidazol-4-ylacetate + NADH  (cytosol)
   Genes: SaO11_01813 or SaO11_01930

17. iad[c] amidohydrolase, EC 3.5.1.4
   H2O + Indole-3-acetamide → indole-3-acetate + Ammonium  (cytosol)
   Genes: SaO11_01844

Genes: 948561.3.1385_2.peg, SaO11_02133, SaO11_00008, 948561.3.1387_15.peg, SaO11_02454, 948561.3.1388_9.peg, 948561.3.1390_7.peg, 948561.3.1389_8.peg, SaO11_01813, SaO11_01930, SaO11_01844, SaO11_02130, 948561.3.1393_5_4.peg, 948561.3.1391_6.peg, SaO11_02131